Latilactobacillus_curvatus_ELA204033_testmultiplegenomes (TheMEMOLab/SalmonMicrobialGenomeAtlas_SMGA): NAD metabolism
Organism: Latilactobacillus curvatus
9 reactions and 5 genes.

reaction | equation | compartment | EC | gene rule | PMID
NADK: NAD Kinase | ATP + Nicotinamide adenine dinucleotide → ADP + proton + Nicotinamide adenine dinucleotide phosphate | cytosol | 2.7.1.23 | Latilactobacillus_curvatus_ELA204033__testmultiplegenomes.RAST.CDS.98 | -
NADK2: NAD kinase (dTTP) | dTTP + Nicotinamide adenine dinucleotide → dTDP + proton + Nicotinamide adenine dinucleotide phosphate | cytosol | 2.7.1.23 | Latilactobacillus_curvatus_ELA204033__testmultiplegenomes.RAST.CDS.98 | -
NMNAT: nicotinamide-nucleotide adenylyltransferase | ATP + proton + NMN → Nicotinamide adenine dinucleotide + Diphosphate | cytosol | 2.7.7.1, 2.7.7.18 | Latilactobacillus_curvatus_ELA204033__testmultiplegenomes.RAST.CDS.147 | -
NNAM: nicotinamidase | Water + Nicotinamide → Nicotinate + Ammonium | cytosol | 3.5.1.19 | Latilactobacillus_curvatus_ELA204033__testmultiplegenomes.RAST.CDS.791 | -
NAMNPP: nicotinic acid mononucleotide pyrophosphorylase | ATP + Water + Nicotinate + 5-Phospho-alpha-D-ribose 1-diphosphate → ADP + Nicotinate D-ribonucleotide + hydrogenphosphate + Diphosphate | cytosol | 6.3.4.21 | Latilactobacillus_curvatus_ELA204033__testmultiplegenomes.RAST.CDS.1279 | -
NNATr: Nicotinate-Nucleotide Adenylyltransferase | ATP + proton + Nicotinate D-ribonucleotide → Deamino-NAD+ + Diphosphate | cytosol | 2.7.7.1, 2.7.7.18 | Latilactobacillus_curvatus_ELA204033__testmultiplegenomes.RAST.CDS.147 | -
NADS1: NAD synthase (nh3) | ATP + Deamino-NAD+ + Ammonium → AMP + proton + Nicotinamide adenine dinucleotide + Diphosphate | cytosol | 6.3.1.5, 6.3.5.1 | Latilactobacillus_curvatus_ELA204033__testmultiplegenomes.RAST.CDS.1278 | -
NNDMBRT: Nicotinate-nucleotide dimethylbenzimidazole phosphoribosyltransferase | 5,6-Dimethylbenzimidazole + Nicotinate D-ribonucleotide → N1-(5-Phospho-alpha-D-ribosyl)-5,6-dimethylbenzimidazole + proton + Nicotinate | cytosol | 2.4.2.21 | - | -
NAPRT: NAPRTase | proton + Nicotinate + 5-Phospho-alpha-D-ribose 1-diphosphate → Nicotinate D-ribonucleotide + Diphosphate | cytosol | 2.4.2.11 | Latilactobacillus_curvatus_ELA204033__testmultiplegenomes.RAST.CDS.1279 | -

Genes: Latilactobacillus_curvatus_ELA204033__testmultiplegenomes.RAST.CDS.98, Latilactobacillus_curvatus_ELA204033__testmultiplegenomes.RAST.CDS.1278, Latilactobacillus_curvatus_ELA204033__testmultiplegenomes.RAST.CDS.1279, Latilactobacillus_curvatus_ELA204033__testmultiplegenomes.RAST.CDS.147, Latilactobacillus_curvatus_ELA204033__testmultiplegenomes.RAST.CDS.791